One subsystem of 74426.49 (emmamglass/ProbioticsAndWomensHealth), a genome-scale metabolic model of Collinsella aerofaciens: 3 reactions and 4 genes.
The model file names no subsystems; reactions are grouped by the subsystem or pathway that their identifiers have in BiGG, VMH, KEGG or MetaCyc, so a group may be only a fragment of its pathway.
The model names genes by KEGG entries, such as noa:BKM31_32915. These are probably homologs, not this organism's own genes.

- beta-D-Glucosyl-2-coumarinate + H2O <-> 2-Coumarinate + beta-D-Glucose in the cytosol. Beta-D-Glucosyl-2-Coumarinate Glucohydrolase (EC 3.2.1.21), encoded by noa:BKM31_32915 or now:GBF35_11770 or psei:GCE65_08370.
- 4-Coumarate + H+ -> 4-Vinylphenol + CO2 in the cytosol. phenylacrylic acid decarboxylase (EC 4.1.1.-), encoded by cgo:Corgl_0124.
- Caffeate + H+ -> 3,4-Dihydroxystyrene + CO2 in the cytosol. rxn02415 (EC 4.1.1.-), encoded by cgo:Corgl_0124.

Genes: noa:BKM31_32915, now:GBF35_11770, psei:GCE65_08370, cgo:Corgl_0124

Subsystem: Phenylpropanoid biosynthesis